A KEGG organism pathway
Organism: Escherichia coli ABU 83972 (Prokaryotes > Bacteria > Enterobacteria > Escherichia)
The steps and any description are KEGG's general ones. This genome's genes are matched to them by orthology.

## Reactions
- L-Glutamate => L-Glutamyl 5-phosphate. ATP + L-Glutamate <=> ADP + L-Glutamyl 5-phosphate (R00239, EC 2.7.2.11). Catalysed by glutamate 5-kinase: proB (ECABU_c03430).
- L-Glutamyl 5-phosphate => L-Glutamate 5-semialdehyde. L-Glutamate 5-semialdehyde + Orthophosphate + NADP+ <=> L-Glutamyl 5-phosphate + NADPH + H+ (R03313, EC 1.2.1.41). Catalysed by glutamate-5-semialdehyde dehydrogenase: proA (ECABU_c03440).

The pathway described above: Carbapenem biosynthesis - Escherichia coli ABU 83972
KEGG pathway eab00332
Class: Metabolism > Biosynthesis of other secondary metabolites

Carbapenems are broad-spectrum beta-lactam antibiotics, which are often considered as the antibiotics of last resort. A naturally occurring carbapenem, thienamycin, was first discovered in Streptomyces cattleya. This diagram shows how a simple carbapenem, carbapenem-3-carboxylate, is synthesized from malonyl-CoA and pyrroline-5-carboxylate. For structurally complex carbapenems, such as thienamycin, olivanic acid, epi-thienamycin and carbapenems of the OA-6129 group, uncertainty remains about the mechanism and timing for the inversion of the C-5 carbapenam bridgehead, the desaturation of the C-2/C-3 bond and the attachment of the C-2 and C-6 side chains.
